One subsystem of UTI89 (AuReMe/MeneVal), a genome-scale metabolic model of an organism or community that the file does not name: 8 reactions and 5 genes.

- an acetoacetyl-[acp] + NADPH + H+ -> a (3R)-3-hydroxybutanoyl-[acp] + NADP+ in the cytosol. acetoacetyl-[acyl-carrier protein] reductase, encoded by UTI89_C1218.
- a (3R)-3-hydroxybutanoyl-[acp] -> H2O + a (2E)-but-2-enoyl-[acp] in the cytosol. (3R)-3-hydroxybutanoyl-[acyl-carrier-protein] hydratase, encoded by UTI89_C1019.
- a butanoyl-[acp] + a malonyl-[acp] + H+ -> a 3-oxohexanoyl-[acp] + CO2 + a soluble [acyl-carrier protein] in the cytosol. 3-oxo-hexanoyl-[acyl-carrier protein] synthase, encoded by (UTI89_C1216) or (UTI89_C1221) or (UTI89_C2608).
- a 3-oxohexanoyl-[acp] + NADPH + H+ -> NADP+ + a (3R)-3-hydroxyhexanoyl-[acp] in the cytosol. 3-hydroxyhexanoyl-[acyl-carrier protein] reductase, encoded by UTI89_C1218.
- a (3R)-3-hydroxyhexanoyl-[acp] -> H2O + a (2E)-hex-2-enoyl-[acp] in the cytosol. 3-hydroxydecanoyl-[acyl-carrier-protein] dehydratase, encoded by UTI89_C1019.
- a malonyl-[acp] + H+ + a hexanoyl-[acp] -> a 3-oxooctanoyl-[acp] + CO2 + a soluble [acyl-carrier protein] in the cytosol. 3-oxo-octanoyl-[acyl-carrier protein] synthase, encoded by (UTI89_C1221) or (UTI89_C2608) or (UTI89_C1216).
- a 3-oxooctanoyl-[acp] + H+ + NADPH -> NADP+ + a (3R)-3-hydroxyoctanoyl-[acp] in the cytosol. 3-oxo-octanoyl-[acyl-carrier protein] reductase, encoded by UTI89_C1218.
- a (3R)-3-hydroxyoctanoyl-[acp] -> a (2E)-oct-2-enoyl-[acp] + H2O in the cytosol. 3-hydroxydecanoyl-[acyl-carrier-protein] dehydratase, encoded by UTI89_C1019.

Subsystem: octanoyl-[acyl-carrier protein] biosynthesis (mitochondria, yeast)